Terpenoid backbone biosynthesis in Eggerthella sinensis
Subsystem of 242230.3 (emmamglass/ProbioticsAndWomensHealth), a genome-scale metabolic model of Eggerthella sinensis. It holds 10 reactions and 9 genes.
The model file names no subsystems; reactions are grouped by the subsystem or pathway that their identifiers have in BiGG, VMH, KEGG or MetaCyc, so a group may be only a fragment of its pathway.
The model names genes by KEGG entries, such as ele:Elen_2465. These are probably homologs, not this organism's own genes.

1. (E)-4-hydroxy-3-methylbut-2-en-1-yl-diphosphate:oxidized ferredoxin (rxn32619_c), EC 1.17.7.1
   2-C-methyl-D-erythritol2-4-cyclodiphosphate + 2 H+ + 2 Reducedferredoxin <=> 1-Hydroxy-2-methyl-2-butenyl 4-diphosphate + H2O + 2 Oxidizedferredoxin  (cytosol)
   Genes: ele:Elen_2465 or azz:DEW08_08080

2. (E)-4-hydroxy-3-methylbut-2-en-1-yl diphosphate reductase (rxn26481_c), EC 1.17.1.2
   NADH + H+ + 1-Hydroxy-2-methyl-2-butenyl 4-diphosphate => H2O + NAD + DMAPP  (cytosol)
   Genes: mtho:MOTHE_c13140 or ele:Elen_1335

3. (2E,6E)-farnesyl diphosphate synthetase (rxn38135_c), EC 2.5.1.1
   DMAPP + Isopentenyldiphosphate => PPi + H+ + Geranyldiphosphate  (cytosol)
   Genes: ele:Elen_0577

4. (2E,6E)-farnesyl diphosphate synthase (rxn38104_c), EC 2.5.1.10
   Isopentenyldiphosphate + Geranyldiphosphate => Farnesyldiphosphate + PPi + H+  (cytosol)
   Genes: ele:Elen_0577

5. Trans,Trans-Farnesyl-Diphosphate:Isopentenyl-Diphosphate Farnesyltranstransferase (rxn38099_c), EC 2.5.1.29
   Isopentenyldiphosphate + Farnesyldiphosphate => PPi + H+ + Geranylgeranyl diphosphate  (cytosol)
   Genes: ele:Elen_0577

6. (E)-4-hydroxy-3-methylbut-2-en-1-yl diphosphate reductase (rxn19956_c), EC 1.17.1.2
   NADPH + H+ + 1-Hydroxy-2-methyl-2-butenyl 4-diphosphate => H2O + NADP + Isopentenyldiphosphate  (cytosol)
   Genes: mtho:MOTHE_c13140 or ele:Elen_1335

7. Di-Trans,Poly-Cis-Decaprenyl-Diphosphate:Isopentenyl-Diphosphate (rxn32376_c), EC 2.5.1.31
   trans,trans,cis-Geranylgeranyl diphosphate + 7 Isopentenyldiphosphate => Bactoprenyl diphosphate + 7 PPi + 7 H+  (cytosol)
   Genes: ele:Elen_2471

8. 1-Deoxy-D-xylulose-5-phosphate isomeroreductase (rxn19646_c), EC 1.1.1.267
   2-C-methyl-D-erythritol4-phosphate + NADP <=> 1-deoxy-D-xylulose5-phosphate + NADPH + H+  (cytosol)
   Genes: ele:Elen_2469

9. Cdp-Me Kinase (rxn27525_c), EC 2.7.1.148
   4--cytidine5-diphospho-2-C-methyl-D-erythritol + ATP <=> 2-phospho-4--cytidine5-diphospho-2-C-methyl-D-erythritol + ADP + H+  (cytosol)
   Genes: ele:Elen_0089

10. 2-C-methyl-D-erythritol 2,4-cyclodiphosphate synthase (rxn28646_c), EC 4.6.1.12
   CMP + 2-C-methyl-D-erythritol2-4-cyclodiphosphate => 2-phospho-4--cytidine5-diphospho-2-C-methyl-D-erythritol  (cytosol)
   Genes: ele:Elen_2234

Genes: ele:Elen_0577, ele:Elen_2471, ele:Elen_2465, azz:DEW08_08080, ele:Elen_2469, ele:Elen_0089, mtho:MOTHE_c13140, ele:Elen_1335, ele:Elen_2234